One subsystem of 1261060.4 (emmamglass/bacterialvaginosis_interactions), a genome-scale metabolic model of Gardnerella vaginalis JCP7672: 6 reactions and 5 genes.
The model file names no subsystems; reactions are grouped by the subsystem or pathway that their identifiers have in BiGG, VMH, KEGG or MetaCyc, so a group may be only a fragment of its pathway.
Identifiers like gvg:HMPREF0421_20441 are KEGG genes, often of other species, which seem to stand in for this genome's matching genes.

- 6-Methylmercaptopurine + PRPP <=> 6-Methylthioinosine-5'-monophosphate + PPi + H+ in the cytosol. 6-Methylthiopurine 5'-Monophosphate Ribonucleotide:Diphosphate Phospho-D-Ribosyltransferase (EC 2.4.2.8), encoded by gvg:HMPREF0421_20441.
- Mercaptopurine + PRPP <=> 6-Thioinosine 5'-monophosphate + PPi + H+ in the cytosol. 6-Thioinosine 5'-Monophosphate:Diphosphate Phospho-D-Ribosyltransferase (EC 2.4.2.8), encoded by gvg:HMPREF0421_20441.
- 6-Thioinosine 5'-monophosphate + H2O + NAD <=> 6-Thioxanthine 5'-monophosphate + NADH + H+ in the cytosol. 6-thioinosine 5'-monophosphate:NAD+ oxidoreductase (EC 1.1.1.205), encoded by gvg:HMPREF0421_20943 or gvg:HMPREF0421_20803.
- H2O + ATP + L-Glutamine + 6-Thioxanthine 5'-monophosphate <=> 6-Thioguanosine monophosphate + PPi + AMP + L-Glutamate + 3 H+ in the cytosol. 6-Thioxanthine 5'-Monophosphate:L-Glutamine Amido-Ligase (Amp-Forming) (EC 6.3.5.2), encoded by gvh:HMPREF9231_0973.
- Thioguanine + PRPP <=> 6-Thioguanosine monophosphate + PPi + H+ in the cytosol. 6-Thioguanosine Monophosphate:Diphosphate Phospho-D-Ribosyltransferase (EC 2.4.2.8), encoded by gvg:HMPREF0421_20441.
- 5-FU + Ribose 1-phosphate => 5-Fluorouridine + Phosphate in the cytosol. 5-fluorouridine:phosphate alpha-D-ribosyltransferase (EC 2.4.2.3), encoded by psyt:DSAG12_03462.

Genes: gvg:HMPREF0421_20943, gvg:HMPREF0421_20803, gvg:HMPREF0421_20441, gvh:HMPREF9231_0973, psyt:DSAG12_03462

Subsystem: Drug metabolism - other enzymes